Cardiolipin Biosynthesis CL(i-12:0/17:0/a-17:0/19:0) (SMP0224728)

Organism: Homo sapiens
Category: Metabolite Pathway / Metabolic

Summary:
Cardiolipin (CL) is an important component of the inner mitochondrial membrane where it constitutes about 20% of the total lipid composition. It is essential for the optimal function of numerous enzymes that are involved in mitochondrial energy metabolism (Wikipedia). Cardiolipin biosynthesis occurs mainly in the mitochondria, but there also exists an alternative synthesis route for CDP-diacylglycerol that takes place in the endoplasmic reticulum. This second route may supplement this pathway. All membrane-localized enzymes are coloured dark green in the image. First, dihydroxyacetone phosphate (or glycerone phosphate) from glycolysis is used by the cytosolic enzyme glycerol-3-phosphate dehydrogenase [NAD(+)] to synthesize sn-glycerol 3-phosphate. Second, the mitochondrial outer membrane enzyme glycerol-3-phosphate acyltransferase esterifies an acyl-group to the sn-1 position of sn-glycerol 3-phosphate to form 1-acyl-sn-glycerol 3-phosphate (lysophosphatidic acid or LPA). Third, the enzyme 1-acyl-sn-glycerol-3-phosphate acyltransferase converts LPA into phosphatidic acid (PA or 1,2-diacyl-sn-glycerol 3-phosphate) by esterifying an acyl-group to the sn-2 position of the glycerol backbone. PA is then transferred to the inner mitochondrial membrane to continue cardiolipin synthesis. Fourth, magnesium-dependent phosphatidate cytidylyltransferase catalyzes the conversion of PA into CDP-diacylglycerol. Fifth, CDP-diacylglycerol--glycerol-3-phosphate 3-phosphatidyltransferase synthesizes phosphatidylglycerophosphate (PGP). Sixth, phosphatidylglycerophosphatase and protein-tyrosine phosphatase dephosphorylates PGP to form phosphatidylglycerol (PG). Last, cardiolipin synthase catalyzes the synthesis of cardiolipin by transferring a phosphatidyl group from a second CDP-diacylglycerol to PG. It requires a divalent metal cation cofactor.

References:
PMID 16678169, PMID 21173190, PMID 22409430, PMID 18238778, PMID 16460752, PMID 24549054, PMID 7772607, PMID 14702039, PMID 17974005